One subsystem of Path2Models BMID000000141496, a genome-scale metabolic model of Leadbetterella byssophila (strain DSM 17132 / KACC 11308 / 4M15): 1 reaction and 3 genes.
The model assigns no subsystems; reactions are grouped by the KEGG pathway of their KEGG reaction, so a group may be only a fragment of its pathway. Arrows are two-way because the pipeline did not curate directions.

reaction | equation | compartment | EC | gene rule | PMID
Aldehyde:NAD+ oxidoreductase | H2O + perillyl aldehyde + NAD(+) <=> 2 H(+) + NADH(2-) + perillate | intracellular | 1.2.1.3 | Lbys_0218 or Lbys_0249 or Lbys_2891 | -

Subsystem: Limonene and pinene degradation